KBase model GCF_001465835.2: Phenylalanine metabolism
Organism: Planococcus kocurii
3 reactions and 6 genes.
The model file names no subsystems; reactions are grouped by the subsystem or pathway that their identifiers have in BiGG, VMH, KEGG or MetaCyc, so a group may be only a fragment of its pathway.

- H2O + H+ + 2-Phenylacetamide ⇌ NH3 + PACT in the cytosol. 2-phenylacetamide amidohydrolase (EC 3.5.1.4), encoded by AUO94_RS10850.
- NAD + 4 H+ + (3S)-3-Hydroxyadipyl-CoA ⇌ NADH + 3-Oxoadipyl-CoA in the cytosol. (S)-3-hydroxyacyl-CoA:NAD+ oxidoreductase (EC 1.1.1.157, 1.1.1.35), encoded by AUO94_RS10765 and AUO94_RS03200 and AUO94_RS10760 and AUO94_RS06405.
- 2-Oxoglutarate + L-Phenylalanine ⇌ L-Glutamate + Phenylpyruvate in the cytosol. L-Phenylalanine:2-oxoglutarate aminotransferase (EC 2.6.1.1, 2.6.1.5, 2.6.1.57), encoded by AUO94_RS07280.